Arginine and proline metabolism - Vibrio cholerae O1 2012EL-2176
KEGG pathway vcq00330
Organism: Vibrio cholerae O1 2012EL-2176 (Prokaryotes > Bacteria > other Gammaproteobacteria > Vibrio)
The steps and any description are KEGG's general ones. This genome's genes are matched to them by orthology.
Class: Metabolism > Amino acid metabolism

Proline biosynthesis, glutamate => proline (module M00015, complete in this genome):
Step 1: L-Glutamate => L-Glutamyl 5-phosphate. ATP + L-Glutamate <=> ADP + L-Glutamyl 5-phosphate (R00239, EC 2.7.2.11). Catalysed by glutamate 5-kinase: EN18_14460.
Step 2: L-Glutamyl 5-phosphate => L-Glutamate 5-semialdehyde. L-Glutamate 5-semialdehyde + Orthophosphate + NADP+ <=> L-Glutamyl 5-phosphate + NADPH + H+ (R03313, EC 1.2.1.41). Catalysed by glutamate-5-semialdehyde dehydrogenase: EN18_14455.
Step 3: L-Glutamate 5-semialdehyde <=> (S)-1-Pyrroline-5-carboxylate. L-Glutamate 5-semialdehyde <=> (S)-1-Pyrroline-5-carboxylate + H2O (R03314). Non-enzymatic.
Step 4: (S)-1-Pyrroline-5-carboxylate <=> L-Proline. L-Proline + NADP+ <=> (S)-1-Pyrroline-5-carboxylate + NADPH + H+ (R01251, EC 1.5.1.2). Catalysed by pyrroline-5-carboxylate reductase: EN18_19335.

Proline degradation, proline => glutamate (module M00970, complete in this genome):
Step 1: L-Proline => (S)-1-Pyrroline-5-carboxylate. L-Proline + Quinone <=> (S)-1-Pyrroline-5-carboxylate + Hydroquinone (R01253, EC 1.5.5.2). Catalysed by RHH-type transcriptional regulator, proline utilization regulon repressor / proline dehydrogenase / delta 1-pyrroline-5-carboxylate dehydrogenase: EN18_03590.
Step 2: (S)-1-Pyrroline-5-carboxylate <=> L-Glutamate 5-semialdehyde. L-Glutamate 5-semialdehyde <=> (S)-1-Pyrroline-5-carboxylate + H2O (R03314). Non-enzymatic.
Step 3: L-Glutamate 5-semialdehyde => L-Glutamate. L-Glutamate 5-semialdehyde + NADP+ + H2O <=> L-Glutamate + NADPH + H+ (R13148, EC 1.2.1.88). Catalysed by RHH-type transcriptional regulator, proline utilization regulon repressor / proline dehydrogenase / delta 1-pyrroline-5-carboxylate dehydrogenase: EN18_03590.

Arginine succinyltransferase pathway, arginine => glutamate (module M00879, partly present):
Step 1: L-Arginine => N2-Succinyl-L-arginine. Succinyl-CoA + L-Arginine <=> CoA + N2-Succinyl-L-arginine (R00832, EC 2.3.1.109). Catalysed by arginine N-succinyltransferase: EN18_16115.
Step 2: N2-Succinyl-L-arginine => N2-Succinyl-L-ornithine. Reaction R04189. No gene is listed for this step.
Step 3: N2-Succinyl-L-ornithine => N-Succinyl-L-glutamate 5-semialdehyde. Reaction R04217. No gene is listed for this step.
Step 4: N-Succinyl-L-glutamate 5-semialdehyde => N-Succinyl-L-glutamate. N-Succinyl-L-glutamate 5-semialdehyde + NAD+ + H2O <=> N-Succinyl-L-glutamate + NADH + H+ (R05049, EC 1.2.1.71). Catalysed by succinylglutamic semialdehyde dehydrogenase: astD (EN18_16110).
Step 5: N-Succinyl-L-glutamate => L-Glutamate. N-Succinyl-L-glutamate + H2O <=> L-Glutamate + Succinate (R00411, EC 3.5.1.96). Catalysed by succinylglutamate desuccinylase: EN18_09510.

Polyamine biosynthesis, arginine => agmatine => putrescine => spermidine (module M00133, partly present):
Step 1: L-Arginine => Agmatine. L-Arginine <=> Agmatine + CO2 (R00566, EC 4.1.1.19). Catalysed by arginine decarboxylase: EN18_02410.
Step 2: Agmatine => Putrescine. Agmatine + H2O <=> Putrescine + Urea (R01157, EC 3.5.3.11). Catalysed by agmatinase: EN18_02405.
Step 3: New starting compound: S-Adenosyl-L-methionine => S-Adenosylmethioninamine. Reaction R00178. No gene is listed for this step.
Step 4: S-Adenosylmethioninamine + Putrescine => Spermidine. Reaction R01920. No gene is listed for this step.

Further reactions:
  (S)-1-Pyrroline-5-carboxylate <=> L-Proline. L-Proline + NAD+ <=> (S)-1-Pyrroline-5-carboxylate + NADH + H+ (R01248, EC 1.5.1.2). Catalysed by pyrroline-5-carboxylate reductase: EN18_19335.
  L-Ornithine => Putrescine. L-Ornithine <=> Putrescine + CO2 (R00670, EC 4.1.1.17). Catalysed by ornithine decarboxylase: EN18_03555.
  Putrescine => N-Acetylputrescine. Acetyl-CoA + Putrescine <=> CoA + N-Acetylputrescine (R01154, EC 2.3.1.57). Catalysed by diamine N-acetyltransferase: EN18_03010.
  L-Aspartate 4-semialdehyde + Putrescine => Carboxyspermidine. Putrescine + L-Aspartate 4-semialdehyde + NADPH + H+ <=> Carboxyspermidine + H2O + NADP+ (R09079, EC 1.5.1.43). Catalysed by carboxynorspermidine synthase: EN18_11315.
  Carboxyspermidine => Spermidine. Carboxyspermidine <=> Spermidine + CO2 (R09081, EC 4.1.1.96). Catalysed by carboxynorspermidine decarboxylase: EN18_11310.
  L-Glutamate 5-semialdehyde => L-Glutamate. L-Glutamate 5-semialdehyde + NAD+ + H2O <=> L-Glutamate + NADH + H+ (R00245, EC 1.2.1.88). Catalysed by RHH-type transcriptional regulator, proline utilization regulon repressor / proline dehydrogenase / delta 1-pyrroline-5-carboxylate dehydrogenase: EN18_03590.
  (S)-1-Pyrroline-5-carboxylate => L-Glutamate. (S)-1-Pyrroline-5-carboxylate + NAD+ + 2 H2O <=> L-Glutamate + NADH + H+ (R00707, EC 1.2.1.88). Catalysed by RHH-type transcriptional regulator, proline utilization regulon repressor / proline dehydrogenase / delta 1-pyrroline-5-carboxylate dehydrogenase: EN18_03590.
  L-1-Pyrroline-3-hydroxy-5-carboxylate => Hydroxyproline. Hydroxyproline + NAD+ <=> L-1-Pyrroline-3-hydroxy-5-carboxylate + NADH + H+ (R03291, EC 1.5.1.2). Catalysed by pyrroline-5-carboxylate reductase: EN18_19335.
  L-1-Pyrroline-3-hydroxy-5-carboxylate => Hydroxyproline. Hydroxyproline + NADP+ <=> L-1-Pyrroline-3-hydroxy-5-carboxylate + NADPH + H+ (R03293, EC 1.5.1.2). Catalysed by pyrroline-5-carboxylate reductase: EN18_19335.
  L-4-Hydroxyglutamate semialdehyde => L-erythro-4-Hydroxyglutamate. L-erythro-4-Hydroxyglutamate + NADH + H+ <=> L-4-Hydroxyglutamate semialdehyde + NAD+ + H2O (R05051, EC 1.2.1.88). Catalysed by RHH-type transcriptional regulator, proline utilization regulon repressor / proline dehydrogenase / delta 1-pyrroline-5-carboxylate dehydrogenase: EN18_03590.
  L-erythro-4-Hydroxyglutamate => (4R)-4-Hydroxy-2-oxoglutarate. L-erythro-4-Hydroxyglutamate + 2-Oxoglutarate <=> (4R)-4-Hydroxy-2-oxoglutarate + L-Glutamate (R05052, EC 2.6.1.1). Catalysed by aspartate aminotransferase: EN18_00995.
  L-1-Pyrroline-3-hydroxy-5-carboxylate => L-erythro-4-Hydroxyglutamate. L-1-Pyrroline-3-hydroxy-5-carboxylate + NAD+ + 2 H2O <=> L-erythro-4-Hydroxyglutamate + NADH + H+ (R04444, EC 1.2.1.88). Catalysed by RHH-type transcriptional regulator, proline utilization regulon repressor / proline dehydrogenase / delta 1-pyrroline-5-carboxylate dehydrogenase: EN18_03590.
  L-1-Pyrroline-3-hydroxy-5-carboxylate => L-erythro-4-Hydroxyglutamate. L-1-Pyrroline-3-hydroxy-5-carboxylate + NADP+ + 2 H2O <=> L-erythro-4-Hydroxyglutamate + NADPH + H+ (R04445, EC 1.2.1.88). Catalysed by RHH-type transcriptional regulator, proline utilization regulon repressor / proline dehydrogenase / delta 1-pyrroline-5-carboxylate dehydrogenase: EN18_03590.
  1,3-Diaminopropane + L-Aspartate 4-semialdehyde => Carboxynorspermidine. 1,3-Diaminopropane + L-Aspartate 4-semialdehyde + NADPH + H+ <=> Carboxynorspermidine + H2O + NADP+ (R09080, EC 1.5.1.43). Catalysed by carboxynorspermidine synthase: EN18_11315.
  Carboxynorspermidine => Norspermidine. Carboxynorspermidine <=> Norspermidine + CO2 (R09082, EC 4.1.1.96). Catalysed by carboxynorspermidine decarboxylase: EN18_11310.

Modules complete in this genome:
  Proline biosynthesis, glutamate => proline (M00015)
  Proline degradation, proline => glutamate (M00970)
